One subsystem of blankName (saracardoso/Metabolic_Models), a genome-scale metabolic model of Homo sapiens: 455 reactions and 65 genes (part 2 of 3).

- 3,7,10-Hexadecatrienoyl Coenzyme A => 2,7,10-Hexadecatrienoyl Coenzyme A in the mitochondria. Isomerization (C16:3), Mitochondrial, encoded by ECI1. PMID 15351645.
- CoA + H2O + NAD+ + 2,7,10-Hexadecatrienoyl Coenzyme A => acetyl-CoA + H+ + NADH + 5,8-Tetradecadienoyl Coenzyme A in the mitochondria. Fatty Acid Beta Oxidation (C16:3->C14:2), Mitochondrial, encoded by HADHA and HADHB. PMID 20195903, 20490924, 17143551.
- CoA + FAD + H2O + NAD+ + 5,8-Tetradecadienoyl Coenzyme A => acetyl-CoA + FADH2 + H+ + NADH + 3,6-Dodecadienoyl Coenzyme A in the mitochondria. Fatty Acid Beta Oxidation (C14:2->C12:2), Mitochondrial, encoded by ACADVL and HADHA and HADHB. PMID 20195903, 20490924, 17143551.
- 3,6-Dodecadienoyl Coenzyme A => 2,6-Dodecadienoyl Coenzyme A in the mitochondria. Isomerization (C12:2), Mitochondrial, encoded by ECI1. PMID 15351645.
- CoA + H2O + NAD+ + 2,6-Dodecadienoyl Coenzyme A => 4-cis-decenoyl-CoA + acetyl-CoA + H+ + NADH in the mitochondria. Fatty Acid Beta Oxidation (C12:2->C10:1), Mitochondrial, encoded by ECHS1 and HADH and ACAA2. PMID 20195903, 20490924, 17143551.
- 4-cis-decenoyl-CoA + O2 => 2-trans-4-cis-decadienoyl-CoA + H2O2 in the mitochondria. Acyl Coenzyme A Oxidase (EC 1.3.3.6), encoded by ACOX1. PMID 11356164, 7775433.
- 2-trans-4-cis-decadienoyl-CoA + H+ + NADPH => NADP+ + trans-3-decenoyl-CoA in the mitochondria. Reduction (C10:2->C10:1), Mitochondrial, encoded by DECR1. PMID 7818482.
- (8Z,11Z,14Z,17Z)-eicosatetraenoyl-CoA + CoA + FAD + H2O + NAD+ => (6Z,9Z,12Z,15Z)-octadecatetraenoyl-CoA + acetyl-CoA + FADH2 + H+ + NADH in the mitochondria. Beta Oxidation Fatty Acid (EC 4.2.1.74), encoded by ACADM or ACADS.
- (6Z,9Z,12Z,15Z)-octadecatetraenoyl-CoA + 5 CoA + FAD + 5 H2O + 5 NAD+ => 5 acetyl-CoA + FADH2 + 5 H+ + 5 NADH + octanoyl-CoA in the mitochondria. Beta Oxidation of Fatty Acid (EC 4.2.1.74), encoded by ACADM or ACADS.
- (6Z,9Z,12Z,15Z)-octadecatetraenoyl-CoA + CoA + FAD + H2O + NAD+ => acetyl-CoA + FADH2 + H+ + NADH + 4,7,10,13-Hexadecatetraenoyl Coenzyme A in the mitochondria. Fatty Acid Beta Oxidation (C18:4->C16:4), Mitochondrial, encoded by ACADVL and HADHA and HADHB. PMID 20195903, 20490924, 17143551.
- FAD + 4,7,10,13-Hexadecatetraenoyl Coenzyme A => FADH2 + 2,4,7,10,13-Hexadecapentaenoyl Coenzyme A in the mitochondria. Fatty Acid Beta Oxidation (C16:4->C16:5), Mitochondrial, encoded by ACADVL. PMID 17374501.
- H+ + NADPH + 2,4,7,10,13-Hexadecapentaenoyl Coenzyme A => NADP+ + 3,7,10,13-Hexadecatetraenoyl Coenzyme A in the mitochondria. Fatty Acid Beta Oxidation (C16:5->C16:4), Mitochondrial, encoded by DECR1. PMID 7818482.
- 3,7,10,13-Hexadecatetraenoyl Coenzyme A => 2,7,10,13-Hexadecatetraenoyl Coenzyme A in the mitochondria. Isomerization (C16:4), Mitochondrial, encoded by ECI1. PMID 15351645.
- CoA + H2O + NAD+ + 2,7,10,13-Hexadecatetraenoyl Coenzyme A => acetyl-CoA + H+ + NADH + 5,8,11-Tetradecatrienoyl Coenzyme A in the mitochondria. Fatty Acid Beta Oxidation (C16:4->C14:3), Mitochondrial, encoded by HADHA and HADHB. PMID 20195903, 20490924, 17143551.
- (7Z,10Z,13Z,16Z)-docosatetraenoyl-CoA + CoA + FAD + H2O + NAD+ => acetyl-CoA + arachidonyl-CoA + FADH2 + H+ + NADH in the mitochondria. Beta Oxidation of Long Chain Fatty Acid (EC 4.2.1.74), encoded by ACADM or ACADS.
- arachidonyl-CoA + 9 CoA + 5 FAD + 9 H2O + 9 NAD+ => 10 acetyl-CoA + 5 FADH2 + 9 H+ + 9 NADH in the mitochondria. Beta Oxidation of Long Chain Fatty Acid (EC 1.3.99.3), encoded by ACADM or ACADS. PMID 2565344, 3035565.
- (4Z,7Z,10Z,13Z,16Z)-docosapentaenoyl-CoA + CoA + H2O + NAD+ + O2 => (5Z,8Z,11Z,14Z,17Z)-eicosapentaenoyl-CoA + acetyl-CoA + H+ + H2O2 + NADH in the mitochondria. Beta Oxidation of Long Chain Fatty Acid (EC 4.2.1.74), encoded by ACADM or ACADS.
- (5Z,8Z,11Z,14Z,17Z)-eicosapentaenoyl-CoA + CoA + H2O + NAD+ => (6Z,9Z,12Z,15Z)-octadecatetraenoyl-CoA + acetyl-CoA + H+ + NADH in the mitochondria. Beta Oxidation of Fatty Acid (EC 4.2.1.74), encoded by ACADM or ACADS.
- (4Z,7Z,10Z,13Z,16Z,19Z)-docosahexaenoyl-CoA + CoA + H2O + NAD+ => (5Z,8Z,11Z,14Z,17Z)-eicosapentaenoyl-CoA + acetyl-CoA + H+ + NADH in the mitochondria. Beta Oxidation of Long Chain Fatty Acid (EC 4.2.1.74), encoded by ACADM or ACADS. PMID 2565344, 3035565.
- (15Z)-tetracosenoyl-CoA + 3 CoA + 3 H2O + 3 NAD+ + 3 O2 => 3 acetyl-CoA + 3 H+ + 3 H2O2 + 3 NADH + oleoyl-CoA in the peroxisome. Beta Oxidation of Long Chain Fatty Acid (EC 4.2.1.74), encoded by (ACAA1 and HSD17B4 and ACOX1) or (ACAA1 and EHHADH and ACOX1). Closed in the default model.
- 3-oxo-all-cis-6,9,12,15,18-tetracosapentaenoyl-CoA + CoA + 2 H+ <=> acetyl-CoA + (7Z,10Z,13Z,16Z)-docosatetraenoyl-CoA in the peroxisome. Acetyl Coenzyme A C-Acyltransferase (EC 2.3.1.16), encoded by ACAA1. PMID 11734209.
- CoA + H2O + NAD+ + O2 + (7Z,10Z,13Z,16Z)-docosatetraenoyl-CoA => acetyl-CoA + arachidonyl-CoA + H+ + H2O2 + NADH in the peroxisome. Beta Oxidation of Long Chain Fatty Acid (EC 4.2.1.74), encoded by (ACAA1 and HSD17B4 and ACOX1) or (ACAA1 and EHHADH and ACOX1). Closed in the default model.
- arachidonyl-CoA + L-carnitine => CoA + arachidonyl-carnitine in the peroxisome. Palmitoyl Coenzyme A:L-Carnitine O-Palmitoyltransferase (EC 2.3.1.21), encoded by CPT1A and CPT2. PMID 1735445, 1988962, 2355017, 6361812, 7892212. Closed in the default model.
- (9Z,12Z,15Z,18Z)-tetracosatetraenoyl-CoA + CoA + H2O + NAD+ + O2 => acetyl-CoA + H+ + H2O2 + NADH + (7Z,10Z,13Z,16Z)-docosatetraenoyl-CoA in the peroxisome. Beta Oxidation of Long Chain Fatty Acid (EC 4.2.1.74), encoded by (ACAA1 and HSD17B4 and ACOX1) or (ACAA1 and EHHADH and ACOX1). Closed in the default model.
- (9Z,12Z,15Z,18Z,21Z)-tetracosapentaenoyl-CoA + CoA + H2O + NAD+ + O2 => acetyl-CoA + H+ + H2O2 + NADH + (7Z,10Z,13Z,16Z,19Z)-docosapentaenoyl-CoA in the peroxisome. Beta Oxidation of Long Chain Fatty Acid (EC 4.2.1.74), encoded by (ACAA1 and HSD17B4 and ACOX1) or (ACAA1 and EHHADH and ACOX1). Closed in the default model.
- (6Z,9Z,12Z,15Z,18Z)-tetracosapentaenoyl-CoA + CoA + H2O + NAD+ + O2 => (4Z,7Z,10Z,13Z,16Z)-docosapentaenoyl-CoA + acetyl-CoA + H+ + H2O2 + NADH in the peroxisome. Beta Oxidation of Long Chain Fatty Acid (EC 4.2.1.74), encoded by (ACAA1 and HSD17B4 and ACOX1) or (ACAA1 and EHHADH and ACOX1). Closed in the default model.
- (4Z,7Z,10Z,13Z,16Z)-docosapentaenoyl-CoA + CoA + H2O + NAD+ + O2 => acetyl-CoA + H+ + H2O2 + NADH + (5Z,8Z,11Z,14Z,17Z)-eicosapentaenoyl-CoA in the peroxisome. Beta Oxidation of Long Chain Fatty Acid (EC 4.2.1.74), encoded by (ACAA1 and HSD17B4 and ACOX1) or (ACAA1 and EHHADH and ACOX1). Closed in the default model.
- CoA + H2O + NAD+ + (5Z,8Z,11Z,14Z,17Z)-eicosapentaenoyl-CoA => acetyl-CoA + H+ + NADH + (6Z,9Z,12Z,15Z)-octadecatetraenoyl-CoA in the peroxisome. Beta Oxidation of Long Chain Fatty Acid (EC 4.2.1.74), encoded by (ACAA1 and EHHADH and ACOX1) or (ACAA1 and HSD17B4 and ACOX1). Closed in the default model.
- 5 CoA + 5 H2O + 5 NAD+ + O2 + (6Z,9Z,12Z,15Z)-octadecatetraenoyl-CoA => 5 acetyl-CoA + 5 H+ + H2O2 + 5 NADH + octanoyl-CoA in the peroxisome. Beta Oxidation of Long Chain Fatty Acid (EC 4.2.1.74), encoded by (ACAA1 and HSD17B4 and ACOX1) or (ACAA1 and EHHADH and ACOX1). Closed in the default model.
- CoA + H2O + NAD+ + O2 + octanoyl-CoA => acetyl-CoA + H+ + H2O2 + hexanoyl-CoA + NADH in the peroxisome. Fatty Acid Beta Oxidation (C8->C6), Peroxisomal, encoded by ACAA1 and EHHADH and HSD17B4 and ACOX1. PMID 11411544. Closed in the default model.
- CoA + H2O + hexanoyl-CoA + NAD+ + O2 => acetyl-CoA + butyryl-CoA + H+ + H2O2 + NADH in the peroxisome. Fatty Acid Beta Oxidation (C6->C4), Peroxisomal, encoded by ACAA1 and EHHADH and HSD17B4 and ACOX1. PMID 11356164. Closed in the default model.
- H2O + hexanoyl-CoA => CoA + H+ + Hexanoate (N-C6:0) in the peroxisome. Acylcoa Hydrolase, Peroxisome, no gene assigned. Closed in the default model.
- CoA + H2O + NAD+ + O2 + (6Z,9Z,12Z,15Z)-octadecatetraenoyl-CoA => acetyl-CoA + H+ + H2O2 + NADH + 4,7,10,13-Hexadecatetraenoyl Coenzyme A in the peroxisome. Fatty Acid Beta Oxidation (C18:4->C16:4), Peroxisomal, encoded by ACAA1 and EHHADH and HSD17B4 and ACOX1. PMID 20558530. Closed in the default model.
- O2 + 4,7,10,13-Hexadecatetraenoyl Coenzyme A => H2O2 + 2,4,7,10,13-Hexadecapentaenoyl Coenzyme A in the peroxisome. Fatty Acid Beta Oxidation (C16:4->C16:5), Peroxisomal, encoded by ACOX1. PMID 18536048, 17458872. Closed in the default model.
- H+ + NADPH + 2,4,7,10,13-Hexadecapentaenoyl Coenzyme A => NADP+ + 3,7,10,13-Hexadecatetraenoyl Coenzyme A in the peroxisome. Fatty Acid Beta Oxidation (C16:5->C16:4), Peroxisomal, encoded by DECR2. PMID 11514237. Closed in the default model.
- 3,7,10,13-Hexadecatetraenoyl Coenzyme A => 2,7,10,13-Hexadecatetraenoyl Coenzyme A in the peroxisome. Isomerization (C16:4), Peroxisomal, encoded by EHHADH or ECI2. PMID 1495956, 2303409, 10419495, 3582650. Closed in the default model.
- CoA + H2O + NAD+ + 2,7,10,13-Hexadecatetraenoyl Coenzyme A => acetyl-CoA + H+ + NADH + 5,8,11-Tetradecatrienoyl Coenzyme A in the peroxisome. Fatty Acid Beta Oxidation (C16:4->C14:3), Peroxisomal, encoded by ACAA1 and EHHADH and HSD17B4. PMID 7876265, 20558530. Closed in the default model.
- CoA + H2O + NAD+ + O2 + 5,8,11-Tetradecatrienoyl Coenzyme A => acetyl-CoA + H+ + H2O2 + NADH + 3,6,9-Dodecatrienoyl Coenzyme A in the peroxisome. Fatty Acid Beta Oxidation (C14:3->C12:3), Peroxisomal, encoded by ACAA1 and EHHADH and HSD17B4 and ACOX1. PMID 20558530. Closed in the default model.
- 3,6,9-Dodecatrienoyl Coenzyme A => 2,6,9-Dodecatrienoyl Coenzyme A in the peroxisome. Isomerization (C12:3), Peroxisomal, encoded by EHHADH or ECI2. PMID 1495956, 2303409, 10419495, 3582650. Closed in the default model.
- CoA + H2O + NAD+ + 2,6,9-Dodecatrienoyl Coenzyme A => acetyl-CoA + H+ + NADH + 4,7-Decadienoyl Coenzyme A in the peroxisome. Fatty Acid Beta Oxidation (C12:3->C10:2), Peroxisomal, encoded by ACAA1 and EHHADH and HSD17B4. PMID 20558530, 20064629. Closed in the default model.
- O2 + 4,7-Decadienoyl Coenzyme A => H2O2 + 2,4,7-Decatrienoyl Coenzyme A in the peroxisome. Fatty Acid Beta Oxidation (C10:2->C10:3), Peroxisomal, encoded by ACOX1. PMID 18536048, 17458872. Closed in the default model.
- H+ + NADPH + 2,4,7-Decatrienoyl Coenzyme A => NADP+ + 3,7-Decadienoyl Coenzyme A in the peroxisome. Fatty Acid Beta Oxidation (C10:3->C10:2), Peroxisomal, encoded by DECR2. PMID 11514237. Closed in the default model.
- 3,7-Decadienoyl Coenzyme A => 2,7-Decadienoyl Coenzyme A in the peroxisome. Isomerization (C10:2), Peroxisomal, encoded by EHHADH or ECI2. PMID 1495956, 2303409, 10419495, 3582650. Closed in the default model.
- CoA + H2O + NAD+ + 2,7-Decadienoyl Coenzyme A => acetyl-CoA + H+ + NADH + 5-Octenoyl Coenzyme A in the peroxisome. Fatty Acid Beta Oxidation (C10:2->C8:1), Peroxisomal, encoded by ACAA1 and EHHADH and HSD17B4. PMID 20558530. Closed in the default model.
- CoA + H2O + NAD+ + O2 + 5-Octenoyl Coenzyme A => acetyl-CoA + H+ + H2O2 + NADH + 3-Hexenoyl Coenzyme A in the peroxisome. Fatty Acid Beta Oxidation (C8:1->C6:1), Peroxisomal, encoded by ACAA1 and EHHADH and HSD17B4 and ACOX1. PMID 20558530. Closed in the default model.
- 3-Hexenoyl Coenzyme A => (2E)-hexenoyl-CoA in the peroxisome. Isomerization (C6:1), Peroxisomal, encoded by EHHADH or ECI2. PMID 1495956, 2303409, 10419495, 3582650. Closed in the default model.
- (2E)-hexenoyl-CoA + CoA + H2O + NAD+ => acetyl-CoA + butyryl-CoA + H+ + NADH in the peroxisome. Fatty Acid Beta Oxidation (C6:1->C4:0), Peroxisomal, encoded by ACAA1 and EHHADH and HSD17B4. PMID 20064629. Closed in the default model.
- (4Z,7Z,10Z,13Z,16Z)-docosapentaenoyl-CoA + O2 => H2O2 + 2,4,7,10,13,16-Docosahexenoyl Coenzyme A in the peroxisome. Fatty Acid Beta Oxidation (C22:5->C22:6), Peroxisomal, encoded by ACOX1. PMID 18536048, 17458872. Closed in the default model.
- H+ + NADPH + 2,4,7,10,13,16-Docosahexenoyl Coenzyme A => NADP+ + 3,7,10,13,16-Docosapentenoyl Coenzyme A in the peroxisome. Fatty Acid Beta Oxidation (C22:6->C22:5), Peroxisomal, encoded by DECR2. PMID 11514237. Closed in the default model.
- 3,7,10,13,16-Docosapentenoyl Coenzyme A => 2,7,10,13,16-Docosapentenoyl Coenzyme A in the peroxisome. Isomerization (C22:5), Peroxisomal, encoded by EHHADH or ECI2. PMID 1495956, 2303409, 10419495, 3582650. Closed in the default model.
- CoA + H2O + NAD+ + 2,7,10,13,16-Docosapentenoyl Coenzyme A => acetyl-CoA + H+ + NADH + 5,8,11,14-Eicosatetraenoyl Coenzyme A in the peroxisome. Fatty Acid Beta Oxidation (C22:5->C20:4), Peroxisomal, encoded by ACAA1 and EHHADH and HSD17B4. PMID 20064629. Closed in the default model.
- O2 + 5,8,11,14-Eicosatetraenoyl Coenzyme A => H2O2 + 2,5,8,11,14-Eicosapentaenoyl Coenzyme A in the peroxisome. Fatty Acid Beta Oxidation (C20:4->C20:5), Peroxisomal, encoded by ACOX1. PMID 18536048, 17458872. Closed in the default model.
- CoA + H2O + NAD+ + 2,5,8,11,14-Eicosapentaenoyl Coenzyme A => acetyl-CoA + H+ + NADH + 3,6,9,12-Octadecatetraenoyl Coenzyme A in the peroxisome. Fatty Acid Beta Oxidation (C20:5->C18:4), Peroxisomal, encoded by ACAA1 and EHHADH and HSD17B4. PMID 20064629. Closed in the default model.
- 3,6,9,12-Octadecatetraenoyl Coenzyme A => 2,6,9,12-Octadecatetraenoyl Coenzyme A in the peroxisome. Isomerization (C18:4), Peroxisomal, encoded by EHHADH or ECI2. PMID 1495956, 2303409, 10419495, 3582650. Closed in the default model.
- CoA + H2O + NAD+ + 2,6,9,12-Octadecatetraenoyl Coenzyme A => acetyl-CoA + H+ + NADH + 4,7,10-Hexadecatrienoyl Coenzyme A in the peroxisome. Fatty Acid Beta Oxidation (C18:4->C16:3), Peroxisomal, encoded by ACAA1 and EHHADH and HSD17B4. PMID 20064629. Closed in the default model.
- O2 + 4,7,10-Hexadecatrienoyl Coenzyme A => H2O2 + 2,4,7,10-Hexadecatetraenoyl Coenzyme A in the peroxisome. Fatty Acid Beta Oxidation (C16:3->C16:4), Peroxisomal, encoded by ACOX1. PMID 18536048, 17458872. Closed in the default model.
- H+ + NADPH + 2,4,7,10-Hexadecatetraenoyl Coenzyme A => NADP+ + 3,7,10-Hexadecatrienoyl Coenzyme A in the peroxisome. Fatty Acid Beta Oxidation (C16:4->C16:3), Peroxisomal, encoded by DECR2. PMID 11514237. Closed in the default model.
- 3,7,10-Hexadecatrienoyl Coenzyme A => 2,7,10-Hexadecatrienoyl Coenzyme A in the peroxisome. Isomerization (C16:3), Peroxisomal, encoded by EHHADH or ECI2. PMID 1495956, 2303409, 10419495, 3582650. Closed in the default model.
- CoA + H2O + NAD+ + 2,7,10-Hexadecatrienoyl Coenzyme A => acetyl-CoA + H+ + NADH + 5,8-Tetradecadienoyl Coenzyme A in the peroxisome. Fatty Acid Beta Oxidation (C16:3->C14:2), Peroxisomal, encoded by ACAA1 and EHHADH and HSD17B4. PMID 20558530. Closed in the default model.
- CoA + H2O + NAD+ + O2 + 5,8-Tetradecadienoyl Coenzyme A => acetyl-CoA + H+ + H2O2 + NADH + 3,6-Dodecadienoyl Coenzyme A in the peroxisome. Fatty Acid Beta Oxidation (C14:2->C12:2), Peroxisomal, encoded by ACAA1 and EHHADH and HSD17B4 and ACOX1. PMID 20558530. Closed in the default model.
- 3,6-Dodecadienoyl Coenzyme A => 2,6-Dodecadienoyl Coenzyme A in the peroxisome. Isomerization (C12:2), Peroxisomal, encoded by EHHADH or ECI2. PMID 1495956, 2303409, 10419495, 3582650. Closed in the default model.
- CoA + H2O + NAD+ + 2,6-Dodecadienoyl Coenzyme A => 4-cis-decenoyl-CoA + acetyl-CoA + H+ + NADH in the peroxisome. Fatty Acid Beta Oxidation (C12:2->C10:1), Peroxisomal, encoded by ACAA1 and EHHADH and HSD17B4. PMID 20558530. Closed in the default model.
- 4-cis-decenoyl-CoA + FAD => 2-trans-4-cis-decadienoyl-CoA + FADH2 in the peroxisome. RE1519X (EC 1.3.99.13), encoded by ACOX3 or ACOX1. PMID 10407780, 11356167, 8973539. Closed in the default model.
- 2-trans-4-cis-decadienoyl-CoA + H+ + NADPH => NADP+ + trans-3-decenoyl-CoA in the peroxisome. Fatty Acid Beta Oxidation (C10:2->C10:1), Peroxisomal, encoded by DECR2. PMID 11514237. Closed in the default model.
- 4-cis-decenoyl-CoA + O2 => 2-trans-4-cis-decadienoyl-CoA + H2O2 in the peroxisome. Fatty Acid Beta Oxidation (C10:1->C10:2), Peroxisomal, encoded by ACOX1. PMID 18536048, 17458872. Closed in the default model.
- (6Z,9Z,12Z,15Z,18Z,21Z)-tetracosahexaenoyl-CoA + CoA + H2O + NAD+ + O2 => (4Z,7Z,10Z,13Z,16Z,19Z)-docosahexaenoyl-CoA + acetyl-CoA + H+ + H2O2 + NADH in the peroxisome. Beta Oxidation of Long Chain Fatty Acid (EC 4.2.1.74), encoded by (ACAA1 and HSD17B4 and ACOX1) or (ACAA1 and EHHADH and ACOX1). Closed in the default model.
- (4Z,7Z,10Z,13Z,16Z,19Z)-docosahexaenoyl-CoA + CoA + H2O + NAD+ => acetyl-CoA + H+ + NADH + (5Z,8Z,11Z,14Z,17Z)-eicosapentaenoyl-CoA in the peroxisome. Beta Oxidation of Long Chain Fatty Acid (EC 4.2.1.74), encoded by (ACAA1 and HSD17B4 and ACOX1) or (ACAA1 and EHHADH and ACOX1). Closed in the default model.
- CoA + H2O + hexacosanoyl-CoA + NAD+ + O2 => acetyl-CoA + H+ + H2O2 + NADH + tetracosanoyl-CoA in the peroxisome. Beta Oxidation of Long Chain Fatty Acid (EC 4.2.1.74), encoded by (ACAA1 and HSD17B4 and ACOX1) or (ACAA1 and EHHADH and ACOX1). Closed in the default model.
- 2 CoA + 2 H2O + 2 NAD+ + 2 O2 + tetracosanoyl-CoA => 2 acetyl-CoA + eicosanoyl-CoA + 2 H+ + 2 H2O2 + 2 NADH in the peroxisome. Beta Oxidation of Long Chain Fatty Acid (EC 4.2.1.74), encoded by (ACAA1 and HSD17B4 and ACOX1) or (ACAA1 and EHHADH and ACOX1). Closed in the default model.
- CoA + eicosanoyl-CoA + H2O + NAD+ + O2 => acetyl-CoA + H+ + H2O2 + NADH + stearoyl-CoA in the peroxisome. Beta Oxidation of Long Chain Fatty Acid (EC 4.2.1.74), encoded by (ACAA1 and HSD17B4 and ACOX1) or (ACAA1 and EHHADH and ACOX1). Closed in the default model.
- CoA + H2O + NAD+ + O2 + stearoyl-CoA => acetyl-CoA + H+ + H2O2 + NADH + palmitoyl-CoA in the peroxisome. Beta Oxidation of Long Chain Fatty Acid (EC 2.3.1.16), encoded by (ACAA1 and HSD17B4 and ACOX1) or (ACAA1 and EHHADH and ACOX1). Closed in the default model.
- 4 CoA + 4 H2O + 4 NAD+ + 4 O2 + palmitoyl-CoA => 4 acetyl-CoA + 4 H+ + 4 H2O2 + 4 NADH + octanoyl-CoA in the peroxisome. Beta Oxidation of Long Chain Fatty Acid (EC 4.2.1.74), encoded by (ACAA1 and HSD17B4 and ACOX1) or (ACAA1 and EHHADH and ACOX1). Closed in the default model.
- L-carnitine + palmitoyl-CoA => CoA + L-palmitoylcarnitine in the peroxisome. Palmitoyl Coenzyme A:L-Carnitine O-Palmitoyltransferase (EC 2.3.1.21), encoded by CPT1A and CPT2. PMID 1735445, 1988962, 2355017, 6361812, 7892212. Closed in the default model.
- CoA + H2O + NAD+ + O2 + palmitoyl-CoA => acetyl-CoA + H+ + H2O2 + myristoyl-CoA + NADH in the peroxisome. Fatty Acid Beta Oxidation (C16->C14), Peroxisomal, encoded by ACAA1 and EHHADH and HSD17B4 and ACOX1. PMID 11411544, 7876265. Closed in the default model.
- CoA + H2O + myristoyl-CoA + NAD+ + O2 => acetyl-CoA + H+ + H2O2 + lauroyl-CoA + NADH in the peroxisome. Fatty Acid Beta Oxidation (C14->C12), Peroxisomal, encoded by ACAA1 and EHHADH and HSD17B4 and ACOX1. PMID 11411544. Closed in the default model.
- CoA + H2O + lauroyl-CoA + NAD+ + O2 => acetyl-CoA + decanoyl-CoA + H+ + H2O2 + NADH in the peroxisome. Fatty Acid Beta Oxidation (C12->C10), Peroxisomal, encoded by ACAA1 and EHHADH and HSD17B4 and ACOX1. PMID 11411544.
- CoA + decanoyl-CoA + H2O + NAD+ + O2 => acetyl-CoA + H+ + H2O2 + NADH + octanoyl-CoA in the peroxisome. Fatty Acid Beta Oxidation (C10->C8), Peroxisomal, encoded by ACAA1 and EHHADH and HSD17B4 and ACOX1. PMID 11411544.
- CoA + H2O + NAD+ + O2 + tetracosanoyl-CoA => acetyl-CoA + docosanoyl-CoA + H+ + H2O2 + NADH in the peroxisome. Fatty Acid Beta Oxidation (C24->C22), Peroxisomal, encoded by ACAA1 and EHHADH and HSD17B4 and ACOX1. PMID 2117919. Closed in the default model.
- CoA + docosanoyl-CoA + H2O + NAD+ + O2 => acetyl-CoA + eicosanoyl-CoA + H+ + H2O2 + NADH in the peroxisome. Fatty Acid Beta Oxidation (C22->C20), Peroxisomal, encoded by ACAA1 and EHHADH and HSD17B4 and ACOX1. PMID 11124748. Closed in the default model.
- heptadecanoylcarnitine [cytosol] => heptadecanoylcarnitine [mitochondria]. Heptadecanoate Transport into the Mitochondria (EC 1.1.1.88), encoded by SLC25A20. PMID 14598172. Closed in the default model.
- cholesterol + PC-LD pool => cholesterol-ester pool + 2-lysolecithin pool in the extracellular. Lecithin-Cholesterol Acyltransferase (EC 2.3.1.43), encoded by LCAT. PMID 11435418, 11966470.
- (6Z,9Z)-octadecadienoylcarnitine [cytosol] => (6Z,9Z)-octadecadienoylcarnitine [mitochondria]. Transport into the Mitochondria (Carnitine) (EC 4.4.1.5), encoded by SLC25A20. Closed in the default model.
- linoleic-carnitine [cytosol] => linoleic-carnitine [mitochondria]. Transport into the Mitochondria (Carnitine), encoded by SLC25A20. Closed in the default model.
- gamma-linolenoylcarnitine [cytosol] => gamma-linolenoylcarnitine [mitochondria]. Transport into the Mitochondria (Carnitine), encoded by SLC25A20. Closed in the default model.
- O-propanoylcarnitine [peroxisome] => O-propanoylcarnitine [cytosol]. Transport into the Cytosol from Peroxisome (Carnitine), no gene assigned. PMID 7654220. Closed in the default model.
- O-propanoylcarnitine [cytosol] => O-propanoylcarnitine [mitochondria]. Transport into the Mitochondria from Cytosol (Carnitine), encoded by SLC25A20. PMID 7654220. Closed in the default model.
- pentadecanoylcarnitine [cytosol] => pentadecanoylcarnitine [mitochondria]. Pentadecanoate Transport into the Mitochondria (EC 4.2.1.17), encoded by SLC25A20. PMID 14598172. Closed in the default model.
- (6Z,9Z,12Z,15Z)-octadecatetraenoylcarnitine [cytosol] => (6Z,9Z,12Z,15Z)-octadecatetraenoylcarnitine [mitochondria]. Transport into the Mitochondria (Carnitine) (EC 2.4.99.7), encoded by SLC25A20. Closed in the default model.
- (9Z,12Z,15Z,18Z,21Z)-tetracosapentaenoylcarnitine [cytosol] => (9Z,12Z,15Z,18Z,21Z)-tetracosapentaenoylcarnitine [mitochondria]. Transport into the Mitochondria (Carnitine), encoded by SLC25A20. Closed in the default model.
- CoA + (9Z,12Z,15Z,18Z,21Z)-tetracosapentaenoylcarnitine => L-carnitine + (9Z,12Z,15Z,18Z,21Z)-tetracosapentaenoyl-CoA in the mitochondria. Carnitine Transferase, encoded by CPT2. Closed in the default model.
- (6Z,9Z,12Z,15Z,18Z)-tetracosapentaenoylcarnitine [cytosol] => (6Z,9Z,12Z,15Z,18Z)-tetracosapentaenoylcarnitine [mitochondria]. Transport into the Mitochondria (Carnitine) (EC 3.6.1.15), encoded by SLC25A20. Closed in the default model.
- CoA + (6Z,9Z,12Z,15Z,18Z)-tetracosapentaenoylcarnitine => L-carnitine + (6Z,9Z,12Z,15Z,18Z)-tetracosapentaenoyl-CoA in the mitochondria. Carnitine Transferase, encoded by CPT2. Closed in the default model.
- (9Z,12Z,15Z,18Z)-tetracosatetraenoylcarnitine [cytosol] => (9Z,12Z,15Z,18Z)-tetracosatetraenoylcarnitine [mitochondria]. Transport into the Mitochondria (Carnitine), encoded by SLC25A20. Closed in the default model.
- CoA + (9Z,12Z,15Z,18Z)-tetracosatetraenoylcarnitine => L-carnitine + (9Z,12Z,15Z,18Z)-tetracosatetraenoyl-CoA in the mitochondria. Carnitine Transferase (EC 3.6.1.15), encoded by CPT2. Closed in the default model.
- (5Z,8Z,11Z,14Z,17Z)-eicosapentaenoylcarnitine [cytosol] <=> (5Z,8Z,11Z,14Z,17Z)-eicosapentaenoylcarnitine [mitochondria]. Transport into the Mitochondria (Carnitine) (EC 1.11.1.7), encoded by SLC25A20.
- tetradecenoylcarnitine(5) [cytosol] => tetradecenoylcarnitine(5) [mitochondria]. Transport into the Mitochondria (Carnitine) (EC 2.7.1.28), encoded by SLC25A20. Closed in the default model.
- L-carnitine + linoleoyl-CoA => CoA + linoleic-carnitine in the peroxisome. Palmitoyl Coenzyme A:L-Carnitine O-Palmitoyltransferase (EC 2.3.1.21), encoded by CPT1A and CPT2. PMID 1735445, 1988962, 2355017, 6361812, 7892212. Closed in the default model.
- ATP + CoA + palmitolate => AMP + PPi + (2E)-hexadecenoyl-CoA in the endoplasmic reticulum. Long-Chain-Fatty-Acid---Coa Ligase (EC 6.2.1.3), encoded by ACSL4 or ACSL3 or ACSBG2 or SLC27A2 or ACSL1 or ACSL6 or ACSL5. PMID 8584017. Closed in the default model.
- ATP + CoA + palmitolate => AMP + PPi + (2E)-hexadecenoyl-CoA in the cytosol. Long-Chain-Fatty-Acid---Coa Ligase (EC 6.2.1.3), encoded by ACSL4 or ACSL3 or ACSBG2 or SLC27A2 or ACSL1 or ACSL6 or ACSL5. PMID 8584017. Closed in the default model.
- ATP + CoA + 8 H+ + stearidonic acid => AMP + PPi + stearoyl-CoA in the endoplasmic reticulum. Long-Chain-Fatty-Acid---Coa Ligase (EC 6.2.1.3), encoded by ACSL4 or ACSL3 or ACSBG2 or SLC27A2 or ACSL1 or ACSL6 or ACSL5. PMID 8584017.
- ATP + CoA + linolenate => AMP + gamma-linolenoyl-CoA + PPi in the endoplasmic reticulum. Long-Chain-Fatty-Acid---Coa Ligase (EC 6.2.1.3), encoded by ACSL4 or ACSL3 or ACSBG2 or SLC27A2 or ACSL1 or ACSL6 or ACSL5. PMID 8584017. Closed in the default model.
- 3-oxooleoyl-CoA + CoA => acetyl-CoA + palmitoleoyl-CoA in the mitochondria. Long-Chain-Acyl Coenzyme A Dehydrogenase (EC 2.3.1.86), encoded by (HADHB and ACAA2) or (ACAA1 and HADHB).
- FAD + linoleoyl-CoA <=> FADH2 + trans,cis,cis-2,9,12-octadecatrienoyl-CoA in the peroxisome. RE1516X (EC 1.3.99.13), encoded by ACOX3 or ACOX1. PMID 10407780, 11356167, 8973539.
- cis,cis-palmito-7,10-dienoyl-CoA + FAD => FADH2 + trans,cis,cis-2,7,10-hexadecatrienoyl-CoA in the peroxisome. RE1517X (EC 1.3.99.13), encoded by ACOX3 or ACOX1. PMID 10407780, 11356167, 8973539. Closed in the default model.
- cis,cis-myristo-5,8-dienoyl-CoA + FAD => FADH2 + trans-2-cis,cis-5,8-tetradecatrienoyl-CoA in the peroxisome. RE1518X (EC 1.3.99.13), encoded by ACOX3 or ACOX1. PMID 10407780, 11356167, 8973539. Closed in the default model.
- ATP + CoA + palmitolate => AMP + palmitoleoyl-CoA + PPi in the mitochondria. Long-Chain-Fatty-Acid- Coenzyme A Ligase (EC 6.2.1.3), encoded by ACSL4 or ACSL3 or ACSL1 or ACSL6 or ACSL5. PMID 10479480, 9784915. Closed in the default model.
- FAD + palmitoleoyl-CoA <=> FADH2 + trans,cis-hexadeca-2,9-dienoyl-CoA in the peroxisome. RE2913X (EC 1.3.99.3), encoded by ACOX3 or ACOX1. PMID 1047780, 11135616, 8973539.
- (7Z)-tetradecenoyl-CoA + FAD <=> FADH2 + trans,cis-myristo-2,7-dienoyl-CoA in the peroxisome. RE2914X (EC 1.3.99.3), encoded by ACOX3 or ACOX1. PMID 1047780, 11135616, 8973539.
- cis,cis-myristo-5,8-dienoyl-CoA + O2 => H2O2 + trans-2-cis,cis-5,8-tetradecatrienoyl-CoA in the mitochondria. Acyl Coenzyme A Oxidase (EC 1.3.3.6), encoded by ACOX1. PMID 10407780, 7775433.
- trans-2-cis,cis-5,8-tetradecatrienoyl-CoA <=> (3E,5Z,8Z)-Tetradecatrienoyl Coenzyme A in the mitochondria. Dodecenoyl Coenzyme A Isomerase (EC 5.3.3.8), encoded by EHHADH or ECI1 or ECI2. PMID 10407780, 7775433.
- (3E,5Z,8Z)-Tetradecatrienoyl Coenzyme A <=> Trans-2-Cis,Cis-4,8-Tetradecatrienoyl Coenzyme A in the mitochondria. RE3000M (EC 2.3.1.16), encoded by ECH1. PMID 10407780, 7775433.
- H+ + NADPH + Trans-2-Cis,Cis-4,8-Tetradecatrienoyl Coenzyme A <=> NADP+ + Trans-3-Cis-8-Tetradecadienoyl Coenzyme A in the mitochondria. 2,4-Dienoyl Coenzyme A Reductase (NADPH) (EC 1.3.1.34), encoded by DECR1. PMID 10407780, 7775433.
- Trans-2-Cis-8-Tetradecadienoyl Coenzyme A <=> Trans-3-Cis-8-Tetradecadienoyl Coenzyme A in the mitochondria. Dodecenoyl Coenzyme A Isomerase (EC 5.3.3.8), encoded by EHHADH or ECI1 or ECI2. PMID 10407780, 7775433.
- H2O + Trans-2-Cis-8-Tetradecadienoyl Coenzyme A <=> (3S)-3-Hydroxy-Cis-8-Tetradecenoyl Coenzyme A in the mitochondria. Enoyl Coenzyme A Hydratase (EC 4.2.1.17), encoded by HADHA or EHHADH or ECHS1 or HADHB. PMID 10407780, 7775433.
- NAD+ + (3S)-3-Hydroxy-Cis-8-Tetradecenoyl Coenzyme A <=> H+ + NADH + 3-Oxo-Cis-8-Tetradecenoyl Coenzyme A in the mitochondria. 3-Hydroxyacyl Coenzyme A Dehydrogenase (EC 1.1.1.35), encoded by HSD17B10 or EHHADH or HSD17B4 or HADH. PMID 10407780, 7775433.
- ATP + CoA + phytanic acid => AMP + PPi + 3(S)-Phytanoyl Coenzyme A in the peroxisome. Phytanate- Coenzyme A Ligase (EC 6.2.1.24), encoded by SLC27A2. PMID 11356164. Closed in the default model.
- AKG + O2 + 3(S)-Phytanoyl Coenzyme A => CO2 + succinate + 3(S)-2-Hydroxyphytanoyl Coenzyme A in the peroxisome. Phytanoyl Coenzyme A Dioxygenase (EC 1.14.11.18), encoded by PHYH. PMID 8954107. Closed in the default model.
- 3(S)-2-Hydroxyphytanoyl Coenzyme A => 2(S)-pristanal + formyl-CoA in the peroxisome. RE3072X (EC 1.2.1.3), encoded by HACL1. PMID 10468558. Closed in the default model.
- 2(S)-pristanal + H2O + NAD+ <=> 2 H+ + NADH + pristanic acid in the peroxisome. Long-Chain-Aldehyde Dehydrogenase (EC 1.2.1.48), no gene assigned. PMID 11356164, 9662422.
- ATP + CoA + pristanic acid <=> (2S)-pristanoyl-CoA + AMP + PPi in the peroxisome. Long-Chain-Fatty-Acid- Coenzyme A Ligase (EC 6.2.1.3), encoded by ACSL4 or ACSL3 or SLC27A2 or ACSL1 or ACSL6 or ACSL5. PMID 11060359, 11356164.
- ATP + CoA + pristanic acid => AMP + PPi + Pristanoyl Coenzyme A in the peroxisome. Fatty Acid Activation (C15), Peroxisomal, encoded by SLC27A2. PMID 11591435, 10198260. Closed in the default model.
- 3 CoA + 3 H2O + 3 NAD+ + 2 O2 + Pristanoyl Coenzyme A => acetyl-CoA + 5 H+ + 2 H2O2 + 3 NADH + 2 propanoyl-CoA + 4,8-Dimethylnonanoyl Coenzyme A in the peroxisome. Peroxisomal Lumped Long Chain Fatty Acid Oxidation (EC 3.1.4.17), encoded by ACAA1 and ACOX3 and EHHADH and HSD17B4. PMID 11591435, 12814641, 15599942, 1679347, 7487879, 8188243. Closed in the default model.
- L-carnitine + 4,8-Dimethylnonanoyl Coenzyme A => CoA + 4,8-dimethylnonanoylcarnitine in the peroxisome. Carnitine Dimethyl Nonanoyl Transferase, Revsible, Peroxisomal (EC 2.3.1.7), encoded by CROT or CRAT. PMID 15464416, 7829107. Closed in the default model.
- H2O + Pristanoyl Coenzyme A => CoA + H+ + pristanic acid in the peroxisome. Peroxisomal Acyl Coenzyme A Thioesterase, encoded by ACOT2. PMID 10944470.
- CoA + H2O + NAD+ + O2 + Pristanoyl Coenzyme A => 4,8,12-trimethyltridecanoyl-CoA + H+ + H2O2 + NADH + propanoyl-CoA in the peroxisome. Fatty Acid Beta Oxidation (C15Br->C13Br), Peroxisomal, encoded by ACAA1 and ACOX3 and EHHADH and HSD17B4. PMID 11591435. Closed in the default model.
- 4,8,12-trimethyltridecanoyl-CoA + CoA + H2O + NAD+ + O2 => acetyl-CoA + H+ + H2O2 + NADH + 2,6,10-Trimethyl Undecanoyl Coenzyme A in the peroxisome. Fatty Acid Beta Oxidation (C13Br->C11Br), Peroxisomal, encoded by ACAA1 and ACOX3 and EHHADH and HSD17B4. PMID 11591435. Closed in the default model.
- CoA + H2O + NAD+ + O2 + 2,6,10-Trimethyl Undecanoyl Coenzyme A => H+ + H2O2 + NADH + propanoyl-CoA + 4,8-Dimethylnonanoyl Coenzyme A in the peroxisome. Fatty Acid Beta Oxidation (C11Br->C9Br), Peroxisomal, encoded by ACAA1 and ACOX3 and EHHADH and HSD17B4. PMID 11591435. Closed in the default model.
- (6Z,9Z,12Z,15Z)-octadecatetraenoyl-CoA + H+ + malonyl-CoA => CO2 + CoA + 3-keto-eicosa-8,11,14,17-all-cis-tetraenoyl-CoA in the endoplasmic reticulum. RE3110R (EC 3.3.2.9), encoded by ELOVL5 or ELOVL1 or ELOVL6 or ELOVL2. PMID 10970790. Closed in the default model.
- H+ + NADPH + 3-keto-eicosa-8,11,14,17-all-cis-tetraenoyl-CoA => NADP+ + 3(S)-hydroxy-all-cis-8,11,14,17-eicosatetraenoyl-CoA in the endoplasmic reticulum. RE3112R (EC 3.1.3.59), encoded by ELOVL1. PMID 10970790. Closed in the default model.
- 3(S)-hydroxy-all-cis-8,11,14,17-eicosatetraenoyl-CoA => H2O + eicosa-(2E,8Z,11Z,14Z,17Z)-pentaenoyl-CoA in the endoplasmic reticulum. RE3113R, encoded by ELOVL1. PMID 10970790. Closed in the default model.
- H+ + NADPH + eicosa-(2E,8Z,11Z,14Z,17Z)-pentaenoyl-CoA => (8Z,11Z,14Z,17Z)-eicosatetraenoyl-CoA + NADP+ in the endoplasmic reticulum. RE3106R, encoded by ELOVL1. PMID 10970790. Closed in the default model.
- (8Z,11Z,14Z,17Z)-eicosatetraenoyl-CoA + H+ + malonyl-CoA => CO2 + CoA + 3-oxo-docosa-10,13,16,19-all-cis-tetraenoyl-CoA in the endoplasmic reticulum. RE3170R, encoded by ELOVL5 or ELOVL1 or ELOVL6 or ELOVL2. PMID 10970790. Closed in the default model.
- H+ + NADPH + 3-oxo-docosa-10,13,16,19-all-cis-tetraenoyl-CoA => NADP+ + 3(S)-hydroxy-docosa-10,13,16,19-all-cis-tetraenoyl-CoA in the endoplasmic reticulum. RE3171R (EC 6.2.1.3), encoded by ELOVL1. PMID 10970790. Closed in the default model.
- 3(S)-hydroxy-docosa-10,13,16,19-all-cis-tetraenoyl-CoA => H2O + trans,cis,cis,cis,cis-2,10,13,16,19-docosapentaenoyl-CoA in the endoplasmic reticulum. RE3172R, encoded by ELOVL1. PMID 10970790. Closed in the default model.
- H+ + NADPH + trans,cis,cis,cis,cis-2,10,13,16,19-docosapentaenoyl-CoA => 10,13,16,19-docosatetraenoyl-CoA + NADP+ in the endoplasmic reticulum. RE3169R (EC 1.1.1.35), encoded by ELOVL1. PMID 10970790. Closed in the default model.
- 10,13,16,19-docosatetraenoyl-CoA + H+ + malonyl-CoA => CO2 + CoA + 3-oxo-tetracosa-12,15,18,21-all-cis-tetraenoyl-CoA in the endoplasmic reticulum. RE3174R, encoded by ELOVL5 or ELOVL1 or ELOVL6 or ELOVL2. PMID 10970790. Closed in the default model.
- H+ + NADPH + 3-oxo-tetracosa-12,15,18,21-all-cis-tetraenoyl-CoA => NADP+ + 3(S)-hydroxy-tetracosa-12,15,18,21-all-cis-tetraenoyl-CoA in the endoplasmic reticulum. RE3175R, encoded by ELOVL1. PMID 10970790. Closed in the default model.
- 3(S)-hydroxy-tetracosa-12,15,18,21-all-cis-tetraenoyl-CoA => H2O + trans,cis,cis,cis,cis-2,12,15,18,21-tetracosapentaenoyl-CoA in the endoplasmic reticulum. RE3176R, encoded by ELOVL1. PMID 10970790. Closed in the default model.
- H+ + NADPH + trans,cis,cis,cis,cis-2,12,15,18,21-tetracosapentaenoyl-CoA => 12,15,18,21-tetracosatetraenoyl-CoA + NADP+ in the endoplasmic reticulum. RE3173R, encoded by ELOVL1. PMID 10970790. Closed in the default model.
- (5Z,8Z,11Z,14Z,17Z)-eicosapentaenoyl-CoA + H+ + malonyl-CoA => CO2 + CoA + 3-oxo-docosa-7,10,13,16,19-all-cis-pentaenoyl-CoA in the endoplasmic reticulum. RE3120R (EC 1.2.1.48), encoded by ELOVL5 or ELOVL1 or ELOVL6 or ELOVL2. PMID 10970790. Closed in the default model.
- H+ + NADPH + 3-oxo-docosa-7,10,13,16,19-all-cis-pentaenoyl-CoA => NADP+ + 3(S)-hydroxy-docosa-7,10,13,16,19-all-cis-pentaenoyl-CoA in the endoplasmic reticulum. RE3121R (EC 6.2.1.24), encoded by ELOVL1. PMID 10970790. Closed in the default model.
- 3(S)-hydroxy-docosa-7,10,13,16,19-all-cis-pentaenoyl-CoA => H2O + 2-trans-7,10,13,16,19-all-cis-docosahexaenoyl-CoA in the endoplasmic reticulum. RE3122R (EC 1.2.1.48), encoded by ELOVL1. PMID 10970790. Closed in the default model.

Subsystem: Fatty acid oxidation